One subsystem of Nostoc-punctiforme (paromita98/RECONSTRUCTION-OF-GENOME-SCALE-METABOLIC-MODEL), a genome-scale metabolic model of Nostoc punctiforme: 7 reactions and 1 gene.

reaction | equation | compartment | EC | gene rule | PMID
L-Cysteine hydrogen-sulfide-lyase (deaminating; pyruvate-forming) | H2O + L-Cysteine → H+ + Pyruvate + NH3 + H2S | cytosol | 4.4.1.1, 4.2.1.15 | NC_010628_1_7942964_7941672 | -
L-Cystine L-Cysteine-lyase (deaminating) | H2O + L-Cystine ⇌ Pyruvate + NH3 + Thiocysteine | cytosol | 4.4.1.1, 4.2.1.15 | NC_010628_1_7942964_7941672 | -
Cystathionine L-homocysteine-lyase (deaminating) | H2O + Cystathionine → Pyruvate + NH3 + Homocysteine | cytosol | 4.4.1.13, 4.4.1.6, 4.4.1.8 | - | -
Selenocystathionine L-homocysteine-lyase (deaminating) | H2O + Selenocystathionine → Pyruvate + NH3 + Selenohomocysteine | cytosol | 4.4.1.13, 4.4.1.6, 4.4.1.8 | - | -
S-Alkyl-L-cysteine alkylthiol-lyase (deaminating) | H2O + H+ + S-Alkyl-L-cysteine → Pyruvate + NH3 + Alkyl thiol | cytosol | 4.4.1.13, 4.4.1.6, 4.4.1.8 | - | -
RS-CH2-CH(NH3+)COO- thiol-lyase (deaminating) | H2O + H+ + S-Aryl-L-cysteine → Pyruvate + NH3 + RSH | cytosol | 4.4.1.13, 4.4.1.6, 4.4.1.8 | - | -
L-cystathionine L-homocysteine-lyase (deaminating; pyruvate-forming) | H2O + (2R)-2-azaniumyl-4-{[(2R)-2-azaniumyl-2-carboxylatoethyl]sulfanyl}butanoate → Pyruvate + NH3 + Homocysteine | cytosol | 4.4.1.13, 4.4.1.6, 4.4.1.8 | - | -

Subsystem: glucosinolate biosynthesis from tetrahomomethionine